Nitrogen cycle - Streptomyces sp. Mg1
KEGG pathway strm01310
Organism: Streptomyces sp. Mg1 (Prokaryotes > Bacteria > Actinomycetota > Streptomyces)
The steps and any description are KEGG's general ones. This genome's genes are matched to them by orthology.
Class: Pathway map

[Reactions]
- Nitrite => Ammonia. Ammonia + 3 NAD+ + 2 H2O <=> Nitrite + 3 NADH + 3 H+ (R00787, EC 1.7.1.15). Catalysed by nitrite reductase (NADH) large subunit: M444_12270; nitrite reductase (NADH) small subunit: M444_12275.
